One subsystem of blankName (saracardoso/Metabolic_Models), a genome-scale metabolic model of Homo sapiens: 73 reactions and 92 genes.

- 3alpha,7alpha,12alpha-trihydroxy-5beta-cholest-24-enoyl-CoA + H2O => (24R,25R)3alpha,7alpha,12alpha,24-tetrahydroxy-5beta-cholestanoyl-CoA in the mitochondria. MAR01644 (EC 4.2.1.107), encoded by ACAA1 and EHHADH and HSD17B4. PMID 10709654.
- (24R,25R)3alpha,7alpha,12alpha,24-tetrahydroxy-5beta-cholestanoyl-CoA + NAD+ <=> 3alpha,7alpha,12alpha-trihydroxy-5beta-24-oxocholestanoyl-CoA + H+ + NADH in the mitochondria. MAR01651 (EC 1.1.1.35, 1.1.1.211), encoded by HSD17B10 and HADHA and HADH. PMID 10709654.
- cholesterol-sulfate + H2O => cholesterol + H+ + sulfate in the cytosol. MAR01920 (EC 3.1.6.2), encoded by STS. PMID 1606923, 10049998. Closed in the default model.
- cholesterol + STAR => cholesterol-STAR in the cytosol. MAR01924, encoded by STARD7 or STARD8 or STARD13 or STAR or STARD9 or STARD4 or STARD5 or STARD6 or STARD10. PMID 15897605. Closed in the default model.
- cholesterol-STAR => cholesterol + STAR in the mitochondria. MAR01926, no gene assigned. PMID 16973755. Closed in the default model.
- cholesterol + H+ + NADPH + O2 => 22beta-hydroxycholesterol + H2O + NADP+ in the mitochondria. MAR01927 (EC 1.14.13.-), encoded by COQ6 or CYP2E1 or CYP4V2. PMID 9578606, 3024157.
- 22beta-hydroxycholesterol + H+ + NADPH + O2 => 20alpha,22beta dihydroxycholesterol + H2O + NADP+ in the mitochondria. MAR01928 (EC 1.14.15.16), encoded by CYP11A1. PMID 3024157, 9578606.
- 20alpha,22beta dihydroxycholesterol + H+ + NADPH + O2 => 2 H2O + isocaproic-aldehyde + NADP+ + pregnenolone in the mitochondria. MAR01929 (EC 1.14.15.16), encoded by CYP11A1. PMID 9578606, 3024157.
- cholesterol + H+ + NADPH + 2 O2 => 2 H2O + isocaproic-aldehyde + NADP+ + pregnenolone in the mitochondria. MAR07935 (EC 1.14.15.6), encoded by CYP11A1.
- H+ + NADPH + O2 + pregnenolone => 21-hydroxypregnenolone + H2O + NADP+ in the cytosol. Formation of 21-hydroxypregnenolone (EC 1.14.99.10), encoded by CYP21A2. Closed in the default model.
- 21-hydroxypregnenolone + NAD+ => 11-deoxycorticosterone + H+ + NADH in the cytosol. Formation of 11-deoxycorticosterone (EC 1.1.1.145, 5.3.3.1), encoded by HSD3B1 or HSD3B2. Closed in the default model.
- 17alpha-hydroxypregnenolone + H+ + NADPH + O2 => 17alpha,21-dihydroxypregnenolone + H2O + NADP+ in the cytosol. MAR01948 (EC 1.14.99.10), encoded by CYP21A2. Closed in the default model.
- 17alpha,21-dihydroxypregnenolone + NAD+ => 11-deoxycortisol + H+ + NADH in the cytosol. MAR01949 (EC 1.1.1.145, 5.3.3.1), encoded by HSD3B1 or HSD3B2. Closed in the default model.
- cortisol + H2O + NADP+ => 21-deoxycortisol + H+ + NADPH + O2 in the cytosol. MAR01990 (EC 1.14.99.10), encoded by CYP21A2. Closed in the default model.
- 21-deoxycortisol + H2O + NADP+ => 11beta-hydroxyprogesterone + H+ + NADPH + O2 in the cytosol. MAR01991 (EC 1.14.99.9), encoded by CYP17A1. Closed in the default model.
- 11beta-hydroxyprogesterone + H+ + NADPH + O2 => corticosterone + H2O + NADP+ in the cytosol. MAR01992 (EC 1.14.99.10), encoded by CYP21A2.
- 3alpha-hydroxy-5alpha-pregnan-20-one + NADP+ <=> 5alpha-pregnane-3,20-dione + H+ + NADPH in the cytosol. MAR02003 (EC 1.1.1.213), encoded by AKR1C2 or AKR1C1 or AKR1C3 or AKR1C4.
- 5alpha-pregnane-3,20-dione + NADP+ <=> H+ + NADPH + progesterone in the cytosol. MAR02002 (EC 1.3.1.30), encoded by SRD5A3 or SRD5A1 or SRD5A2.
- H+ + NADPH + O2 + progesterone => 11beta-hydroxyprogesterone + H2O + NADP+ in the cytosol. MAR01993 (EC 1.14.15.4), encoded by CYP11B1 or CYP11B2.
- H+ + NADPH + O2 + progesterone => 11-deoxycorticosterone + H2O + NADP+ in the cytosol. MAR02007 (EC 1.14.99.10), encoded by CYP21A2. PMID 3487786, 3038528.
- H+ + NADPH + progesterone => 20alpha-hydroxy-4-pregnen-3-one + NADP+ in the cytosol. MAR07976, encoded by AKR1C1.
- 20alpha-hydroxy-4-pregnen-3-one + NAD+ => H+ + NADH + progesterone in the cytosol. MAR10066, encoded by AKR1C1. PMID 11013348, 6935192, 10557352, 8172618. Closed in the default model.
- 5alpha-pregnane-3,20-dione + H+ + NADH <=> allopregnanolone + NAD+ in the cytosol. MAR02004 (EC 1.1.1.50), encoded by AKR1C4. PMID 12416991.
- allopregnanolone + H+ + NADH + O2 => 21-hydroxyallopregnanolone + H2O + NAD+ in the cytosol. MAR02005 (EC 1.14.99.10), encoded by CYP21A2. PMID 12376740.
- 11-deoxycorticosterone + H+ + NADPH + O2 => corticosterone + H2O + NADP+ in the mitochondria. MAR02009 (EC 1.14.15.4), encoded by CYP11B1 or CYP11B2. PMID 2592361, 1741400. Closed in the default model.
- corticosterone + H+ + NADPH + O2 => 18-hydroxycorticosterone + H2O + NADP+ in the mitochondria. MAR02010 (EC 1.14.15.5), encoded by CYP11B2. PMID 2592361, 2256920. Closed in the default model.
- 18-hydroxycorticosterone + H+ + NADPH + O2 => aldosterone + 2 H2O + NADP+ in the mitochondria. MAR02011 (EC 1.14.15.5), encoded by CYP11B2. PMID 2592361, 2256920. Closed in the default model.
- bilirubin + 2 UDP-glucuronate => bilirubin-bisglucuronoside + 2 UDP in the endoplasmic reticulum. MAR04766 (EC 2.4.1.17), encoded by UGT2B10 or UGT2A3 or UGT2B28 or UGT3A1 or UGT2B4 or UGT1A6 or UGT3A2 or UGT2B7 or UGT2A1 or UGT2B15 or UGT2B17 or UGT2B11 or UGT1A5 or UGT1A9 or UGT1A1 or UGT1A8 or UGT1A10 or UGT1A3 or UGT1A7 or UGT1A4. PMID 10575553, 12920162, 16399341. Closed in the default model.
- 2 3,5-diiodo-L-tyrosine + H2O2 => dehydroalanine + 2 H2O + thyroxine in the cytosol. MAR06795 (EC 1.11.1.8), encoded by TPO. Closed in the default model.
- 3,5-diiodo-L-tyrosine + 3-iodo-L-tyrosine + H2O2 => dehydroalanine + 2 H2O + triiodothyronine in the cytosol. MAR06796 (EC 1.11.1.8), encoded by TPO. Closed in the default model.
- NAD+ + pregnenolone => H+ + NADH + progesterone in the cytosol. MAR07930 (EC 5.3.3.1), encoded by HSD3B1 or HSD3B2. Closed in the default model.
- 11-deoxycorticosterone + H+ + NADPH + 2 O2 => aldosterone + 2 H2O + NADP+ in the mitochondria. MAR07934 (EC 1.14.15.5), encoded by CYP11B2.
- 17alpha-hydroxypregnenolone + H+ + NADPH + 0.5 O2 => acetaldehyde + dehydroepiandrosterone + H2O + NADP+ in the endoplasmic reticulum. MAR07936 (EC 1.14.99.9), encoded by CYP17A1.
- dehydroepiandrosterone + NAD+ => 4-androstene-3,17-dione + H+ + NADH in the endoplasmic reticulum. MAR07954 (EC 5.3.3.1), encoded by HSD3B1 or HSD3B2.
- 4-androstene-3,17-dione + NADPH + 2 O2 => estrone + formate + 2 H2O + NADP+ in the endoplasmic reticulum. MAR07940, encoded by CYP3A43 or CYP2D6 or CYP3A5 or CYP2C18 or CYP2E1 or CYP2J2 or CYP19A1 or CYP1B1 or CYP2C9 or CYP2C8 or CYP1A1 or CYP1A2 or CYP4B1 or CYP2U1 or CYP3A4 or CYP3A7 or CYP2S1 or CYP4F11 or CYP4Z1 or CYP4F12 or CYP4X1 or CYP4F8 or CYP2B6 or CYP2F1 or CYP2A13 or CYP2A7 or CYP2A6 or CYP3A7-CYP3A51P. Closed in the default model.
- estrone + UDP-glucuronate => estrone-glucuronide + UDP in the endoplasmic reticulum. MAR07962 (EC 2.4.1.17), encoded by UGT1A1 or UGT1A8 or UGT1A10. Closed in the default model.
- estrone + H+ + NADH => estradiol-17beta + NAD+ in the endoplasmic reticulum. MAR07968 (EC 1.1.1.62, 1.1.1.64), encoded by HSD17B6 or HSD17B2 or HSD17B1 or HSD17B7 or HSD17B12 or HSD17B11 or HSD17B8. Closed in the default model.
- estradiol-17beta + UDP-glucuronate => estradiol-17beta 3-glucuronide + UDP in the endoplasmic reticulum. MAR07648 (EC 2.4.1.17), encoded by UGT2B10 or UGT2A3 or UGT2B28 or UGT3A1 or UGT2B4 or UGT1A6 or UGT3A2 or UGT2B7 or UGT2A1 or UGT2B15 or UGT2B17 or UGT2B11 or UGT1A5 or UGT1A9 or UGT1A1 or UGT1A8 or UGT1A10 or UGT1A3 or UGT1A7 or UGT1A4.
- estradiol-17beta + H+ + NADPH + O2 => estriol + H2O + NADP+ in the endoplasmic reticulum. ESTRr, no gene assigned. Closed in the default model.
- estriol + UDP-glucuronate => 16-glucuronide-estriol + UDP in the endoplasmic reticulum. MAR07984 (EC 2.4.1.17), encoded by UGT2B28 or UGT2B4 or UGT1A1 or UGT1A8 or UGT1A10.
- estrone [endoplasmic reticulum] + H+ [cytosol] + NADPH [endoplasmic reticulum] => estradiol-17beta [endoplasmic reticulum] + NADP+ [endoplasmic reticulum]. MAR02041 (EC 1.1.1.62, 1.1.1.64), encoded by HSD17B6 or HSD17B2 or HSD17B1 or HSD17B7 or HSD17B12 or HSD17B11 or HSD17B8. PMID 19027824. Closed in the default model.
- estrone + H+ + NADPH => estradiol-17beta + NADP+ in the endoplasmic reticulum. Testicular 17-Beta-Hydroxysteroid Dehydrogenase (EC 1.1.1.62), encoded by HSD17B7. PMID 12732193.
- 4-androstene-3,17-dione + H+ + NADH => NAD+ + testosterone in the endoplasmic reticulum. MAR07955 (EC 1.1.1.239), encoded by HSD17B6 or HSD17B2 or HSD17B8. Closed in the default model.
- NADPH + 2 O2 + testosterone => estradiol-17beta + formate + 2 H2O + NADP+ in the endoplasmic reticulum. MAR07941, encoded by CYP3A43 or CYP2D6 or CYP3A5 or CYP2C18 or CYP2E1 or CYP2J2 or CYP19A1 or CYP1B1 or CYP2C9 or CYP2C8 or CYP1A1 or CYP1A2 or CYP4B1 or CYP2U1 or CYP3A4 or CYP3A7 or CYP2S1 or CYP4F11 or CYP4Z1 or CYP4F12 or CYP4X1 or CYP4F8 or CYP2B6 or CYP2F1 or CYP2A13 or CYP2A7 or CYP2A6 or CYP3A7-CYP3A51P. Closed in the default model.
- H+ + NADPH + O2 + testosterone => 19-hydroxytestosterone + H2O + NADP+ in the endoplasmic reticulum. MAR07957 (EC 1.14.14.1), encoded by CYP3A43 or CYP2D6 or CYP3A5 or CYP2C18 or CYP2E1 or CYP2J2 or CYP19A1 or CYP1B1 or CYP2C9 or CYP2C8 or CYP1A1 or CYP1A2 or CYP4B1 or CYP2U1 or CYP3A4 or CYP3A7 or CYP2C19 or CYP2S1 or CYP4F11 or CYP4Z1 or CYP4F12 or CYP4X1 or CYP4F8 or CYP2B6 or CYP2F1 or CYP2A13 or CYP2A7 or CYP2A6 or CYP3A7-CYP3A51P. Closed in the default model.
- H+ + NADPH + O2 + testosterone => 6beta-hydroxytestosterone + H2O + NADP+ in the endoplasmic reticulum. MAR07958 (EC 1.14.14.1), encoded by CYP3A7 or CYP3A7-CYP3A51P. Closed in the default model.
- testosterone + UDP-glucuronate => testosterone glucuronide + UDP in the endoplasmic reticulum. MAR07959 (EC 2.4.1.17), encoded by UGT2B28 or UGT2B7 or UGT2B17 or UGT1A1 or UGT1A8 or UGT1A10.
- 17alpha-hydroxypregnenolone + NAD+ => 17alpha-hydroxyprogesterone + H+ + NADH in the endoplasmic reticulum. MAR07939 (EC 5.3.3.1), encoded by HSD3B1 or HSD3B2. Closed in the default model.
- 17alpha-hydroxyprogesterone + H+ + NADPH + O2 => 11-deoxycortisol + H2O + NADP+ in the endoplasmic reticulum. MAR07928 (EC 1.14.99.10), encoded by CYP21A2. Closed in the default model.
- 17alpha-hydroxyprogesterone + H+ + NADPH + 0.5 O2 => 4-androstene-3,17-dione + acetaldehyde + H2O + NADP+ in the endoplasmic reticulum. MAR07938 (EC 1.14.99.9), encoded by CYP17A1. Closed in the default model.
- cortisone + H+ + NADPH <=> cortisol + NADP+ in the endoplasmic reticulum. MAR07942 (EC 1.1.1.146), encoded by HSD11B1.
- cortisone + H+ + NADH <=> cortisol + NAD+ in the endoplasmic reticulum. MAR07943 (EC 1.1.1.-), encoded by HSD11B2.
- cortisol + H+ + NADPH => 11beta-hydroxyandrost-4-ene-3,17-dione + acetaldehyde + H2O + NADP+ in the endoplasmic reticulum. RE2768R (EC 2.3.1.65), encoded by CYP17A1. PMID 10049998.
- estrone 3-sulfate + H2O => estrone + H+ + sulfate in the endoplasmic reticulum. MAR07945 (EC 3.1.6.2), encoded by STS. Closed in the default model.
- H2O + pregnenolone sulfate => H+ + pregnenolone + sulfate in the endoplasmic reticulum. MAR07948 (EC 3.1.6.2), encoded by STS. Closed in the default model.
- NAD+ + pregnenolone => H+ + NADH + progesterone in the endoplasmic reticulum. MAR07931 (EC 5.3.3.1), encoded by HSD3B1 or HSD3B2. Closed in the default model.
- H+ + NADPH + O2 + progesterone => 11-deoxycorticosterone + H2O + NADP+ in the endoplasmic reticulum. MAR07932 (EC 1.14.99.10), encoded by CYP21A2. Closed in the default model.
- H+ + NADPH + O2 + progesterone => 17alpha-hydroxyprogesterone + H2O + NADP+ in the endoplasmic reticulum. MAR07937 (EC 1.14.99.9), encoded by CYP17A1. Closed in the default model.
- cholesterol-sulfate + H2O => cholesterol + H+ + sulfate in the endoplasmic reticulum. MAR07950 (EC 3.1.6.2), encoded by STS. Closed in the default model.
- dehydroepiandrosterone sulfate + H2O => dehydroepiandrosterone + H+ + sulfate in the endoplasmic reticulum. MAR07952 (EC 3.1.6.2), encoded by STS. Closed in the default model.
- androsterone + UDP-glucuronate => androsterone-glucuronide + UDP in the endoplasmic reticulum. MAR07965 (EC 2.4.1.17), encoded by UGT2B28 or UGT2B7 or UGT2B17 or UGT1A1 or UGT1A8 or UGT1A10.
- androsterone + H+ + NADPH + 1.5 O2 => 16alpha-hydroxydehydroepiandrosterone + 2 H2O + NADP+ in the endoplasmic reticulum. MAR07970 (EC 1.1.1.270), encoded by HSD17B7.
- 16alpha-hydroxydehydroepiandrosterone + H+ + NADH => 5alpha-androstane-3,17-dione + H2O + NAD+ in the endoplasmic reticulum. MAR07971 (EC 5.3.3.1), encoded by HSD3B1 or HSD3B2. Closed in the default model.
- 16alpha-hydroxydehydroepiandrosterone + H+ + NADPH => 5alpha-androstane-3,17-dione + H2O + NADP+ in the endoplasmic reticulum. MAR07972 (EC 5.3.3.1), encoded by HSD3B1 or HSD3B2. Closed in the default model.
- 17alpha-hydroxypregnenolone + NAD+ => 17alpha-hydroxyprogesterone + H+ + NADH in the cytosol. MAR07973 (EC 5.3.3.1), encoded by HSD3B1 or HSD3B2. Closed in the default model.
- 17alpha-hydroxyprogesterone + H+ + NADPH + O2 => 21-deoxycortisol + H2O + NADP+ in the cytosol. MAR01989 (EC 1.14.15.4), encoded by CYP11B1 or CYP11B2. Closed in the default model.
- 5-alpha-dihydrotestosterone + PAPS => 5alpha-dihydrotestosterone-sulfate + H+ + PAP in the cytosol. MAR07974 (EC 2.8.2.14), encoded by SULT2A1. Closed in the default model.
- PAPS + testosterone => H+ + PAP + testosterone sulfate in the cytosol. MAR07978 (EC 2.8.2.14), encoded by SULT2A1. Closed in the default model.
- etiocholanolone + UDP-glucuronate => etiocholan-3alpha-ol-17-one 3-glucuronide + UDP in the endoplasmic reticulum. MAR07980 (EC 2.4.1.17), encoded by UGT1A1 or UGT1A8 or UGT1A10.
- 5-alpha-dihydrotestosterone + UDP-glucuronate => 5alpha-dihydrotestosterone-glucuronide + UDP in the endoplasmic reticulum. MAR07987 (EC 2.4.1.17), encoded by UGT2B28 or UGT2B4 or UGT1A1 or UGT1A8 or UGT1A10.
- bilirubin + UDP-glucuronate => bilirubin-monoglucuronoside + UDP in the endoplasmic reticulum. UDP-Glucuronosyltransferase 1-10 Precursor, Microsomal (EC 2.4.1.17), encoded by UGT1A8. PMID 7945246. Closed in the default model.
- 4-androstene-3,17-dione + H+ + NADPH + O2 => H2O + NADP+ + 19-Hydroxyandrost-4-Ene-3,17-Dione in the cytosol. Hydroxylation of Androst-4-Ene-3, 17-Dione (EC 1.14.14.1), encoded by CYP2D6. PMID 21962087. Closed in the default model.
- 16alpha-hydroxyestrone + H+ + NADH => estriol + NAD+ in the endoplasmic reticulum. ESTR2r (EC 6.2.1.2), no gene assigned. Closed in the default model.

Genes: ACAA1, EHHADH, HSD17B4, HSD17B10, HADHA, HADH, STS, STARD7, STARD8, STARD13, STAR, STARD9, STARD4, STARD5, STARD6, STARD10, COQ6, CYP2E1, CYP4V2, CYP11A1, CYP21A2, HSD3B1, HSD3B2, CYP11B1, CYP11B2, CYP17A1, SRD5A3, SRD5A1, SRD5A2, AKR1C2, AKR1C1, AKR1C3, AKR1C4, UGT2B10, UGT2A3, UGT2B28, UGT3A1, UGT2B4, UGT1A6, UGT3A2, UGT2B7, UGT2A1, UGT2B15, UGT2B17, UGT2B11, UGT1A5, UGT1A9, UGT1A1, UGT1A8, UGT1A10, UGT1A3, UGT1A7, UGT1A4, TPO, CYP3A43, CYP2D6, CYP3A5, CYP2C18, CYP2J2, CYP19A1, CYP1B1, CYP2C9, CYP2C8, CYP1A1, CYP1A2, CYP4B1, CYP2U1, CYP3A4, CYP3A7, CYP2S1, CYP4F11, CYP4Z1, CYP4F12, CYP4X1, CYP4F8, CYP2B6, CYP2F1, CYP2A13, CYP2A7, CYP2A6, CYP3A7-CYP3A51P, HSD11B1, HSD11B2, HSD17B6, HSD17B2, HSD17B8, CYP2C19, HSD17B1, HSD17B7, HSD17B12, HSD17B11, SULT2A1

Subsystem: Steroid metabolism